# De Novo Triacylglycerol Biosynthesis TG(14:1(9Z)/22:5(4Z,7Z,10Z,13Z,16Z)/18:1(11Z)) (SMP0021042, PW021917)

Organism: Homo sapiens
Category: Metabolite Pathway / Metabolic

## Summary
A triglyceride (TG, triacylglycerol, TAG, or triacylglyceride) is an ester derived from glycerol and three fatty acids. Triglycerides are the main constituents of body fat in humans and other animals, as well as vegetable fat. They are also present in the blood to enable the bidirectional transference of adipose fat and blood glucose from the liver, and are a major component of human skin oils. (Wikipedia) De novo biosynthesis of triglycerides is also known as the phosphatidic acid pathway, and it is mainly associated with the liver and adipose tissue. All membrane-localized enzymes are coloured dark green in the image. First, dihydroxyacetone phosphate (or glycerone phosphate) from glycolysis is used by the cytosolic enzyme glycerol-3-phosphate dehydrogenase [NAD(+)] to synthesize sn-glycerol 3-phosphate. Second, the mitochondrial outer membrane enzyme glycerol-3-phosphate acyltransferase esterifies an acyl-group to the sn-1 position of sn-glycerol 3-phosphate to form 1-acyl-sn-glycerol 3-phosphate (lysophosphatidic acid or LPA). The next three steps are localized to the endoplasmic reticulum membrane. The enzyme 1-acyl-sn-glycerol-3-phosphate acyltransferase converts LPA into phosphatidic acid (1,2-diacyl-sn-glycerol 3-phosphate) by esterifying an acyl-group to the sn-2 position of the glycerol backbone. Next, magnesium-dependent phosphatidate phosphatase catalyzes the conversion of phosphatidic acid into diacylglycerol. Last, the enzyme diacylglycerol O-acyltransferase synthesizes triacylglycerol from diacylglycerol and a fatty acyl-CoA.

## Reactions
1. NADH + Dihydroxyacetone phosphate + Hydrogen Ion => NAD + Glycerol 3-phosphate; catalysed by Glycerol-3-phosphate dehydrogenase [NAD(+)], cytoplasmic (GPD1)
2. Myristoleoyl-CoA + Glycerol 3-phosphate => Coenzyme A + LPA(14:1(9Z)/0:0); catalysed by Glycerol-3-phosphate acyltransferase 1, mitochondrial (GPAM)
3. Osbondoyl-CoA + LPA(14:1(9Z)/0:0) => Coenzyme A + PA(14:1(9Z)/22:5(4Z,7Z,10Z,13Z,16Z)); catalysed by 1-acyl-sn-glycerol-3-phosphate acyltransferase alpha (AGPAT1)
4. Water + PA(14:1(9Z)/22:5(4Z,7Z,10Z,13Z,16Z)) => DG(14:1(9Z)/22:5(4Z,7Z,10Z,13Z,16Z)/0:0) + Phosphate; catalysed by Phosphatidate phosphatase LPIN1 (LPIN1)
5. DG(14:1(9Z)/22:5(4Z,7Z,10Z,13Z,16Z)/0:0) + cis-Vaccenoyl-CoA => Coenzyme A + TG(14:1(9Z)/22:5(4Z,7Z,10Z,13Z,16Z)/18:1(11Z)); catalysed by Diacylglycerol O-acyltransferase 1 (DGAT1)

## Linked pathways
Glycolysis via Dihydroxyacetone phosphate

## Proteins
Glycerol-3-phosphate acyltransferase 1, mitochondrial (GPAM, Q9HCL2); Glycerol-3-phosphate dehydrogenase [NAD(+)], cytoplasmic (GPD1, P21695); 1-acyl-sn-glycerol-3-phosphate acyltransferase alpha (AGPAT1, Q99943); Diacylglycerol O-acyltransferase 1 (DGAT1, O75907); Phosphatidate phosphatase LPIN1 (LPIN1, Q14693)

## Metabolites
Coenzyme A; DG(14:1(9Z)/22:5(4Z,7Z,10Z,13Z,16Z)/0:0); Dihydroxyacetone phosphate; Glycerol 3-phosphate; Hydrogen Ion; LPA(14:1(9Z)/0:0); Myristoleoyl-CoA; NAD; NADH; Osbondoyl-CoA; PA(14:1(9Z)/22:5(4Z,7Z,10Z,13Z,16Z)); Phosphate; TG(14:1(9Z)/22:5(4Z,7Z,10Z,13Z,16Z)/18:1(11Z)); Water; cis-Vaccenoyl-CoA

## References
PMID 18238778, PMID 21873652, PMID 16214399, PMID 8944226, PMID 24549054, PMID 7772607, PMID 14702039, PMID 17974005